Fatty acid biosynthesis in Chlamydia trachomatis L2b/Ams3
Subsystem of Path2Models BMID000000142735, a genome-scale metabolic model of Chlamydia trachomatis L2b/Ams3. It holds 43 reactions and 11 genes.
The model assigns no subsystems; reactions are grouped by the KEGG pathway of their KEGG reaction, so a group may be only a fragment of its pathway. Arrows are two-way because the pipeline did not curate directions.

- H(+) + NADH(2-) + (2E)-Octadecenoyl-[acp] <=> Octadecanoyl-[acyl-carrier protein] + NAD(+) in the intracellular. R07765 (EC 1.3.1.93), encoded by L2BAMS3_00105.
- H(+) + NADH(2-) + trans-Hexadec-2-enoyl-[acp] <=> NAD(+) + palmitoyl-[acyl-carrier protein] in the intracellular. Hexadecanoyl-[acyl-carrier protein]:malonyl-CoA C-acyltransferase(decarboxylating, oxoacyl- and enoyl-reducing) (EC 1.3.1.9, 2.3.1.86), encoded by L2BAMS3_00105.
- CO(2) + 3-Oxostearoyl-[acp] + holo-[acyl-carrier protein] <=> carboxyacetyl-[acyl-carrier protein] + palmitoyl-[acyl-carrier protein] in the intracellular. R07762 (EC 2.3.1.179, 2.3.1.199, 2.3.1.41), encoded by L2BAMS3_00818.
- H(+) + trans-Hexadec-2-enoyl-[acp] + NADPH <=> NADP(+) + palmitoyl-[acyl-carrier protein] in the intracellular. Hexadecanoyl-[acyl-carrier protein:malonyl-CoA C-acyltransferase(decarboxylating, oxoacyl- and enoyl-reducing and thioester-hydrolysing) (EC 1.3.1.10, 2.3.1.85), encoded by L2BAMS3_00105.
- H(+) + 3-Oxostearoyl-[acp] + NADPH <=> 3-Hydroxyoctadecanoyl-[acp] + NADP(+) in the intracellular. R07763 (EC 1.1.1.100), encoded by L2BAMS3_00242.
- H2O + (2E)-Octadecenoyl-[acp] <=> 3-Hydroxyoctadecanoyl-[acp] in the intracellular. R07764 (EC 4.2.1.134), encoded by L2BAMS3_00558.
- H(+) + 3-oxopalmitoyl-[acyl-carrier protein] + NADPH <=> (3R)-3-Hydroxypalmitoyl-[acyl-carrier protein] + NADP(+) in the intracellular. (3R)-3-Hydroxypalmitoyl-[acyl-carrier-protein]:NADP+ oxidoreductase (EC 1.1.1.100, 2.3.1.85, 2.3.1.86), encoded by L2BAMS3_00242.
- H2O + trans-Hexadec-2-enoyl-[acp] <=> (3R)-3-Hydroxypalmitoyl-[acyl-carrier protein] in the intracellular. (3R)-3-Hydroxypalmitoyl-[acyl-carrier-protein] hydro-lyase (EC 2.3.1.85, 2.3.1.86, 4.2.1.59, 4.2.1.61), encoded by L2BAMS3_00558.
- H(+) + 3-Oxotetradecanoyl-[acp] + NADPH <=> (3R)-3-Hydroxytetradecanoyl-[acyl-carrier protein] + NADP(+) in the intracellular. (3R)-3-Hydroxytetradecanoyl-[acyl-carrier-protein]:NADP+ oxidoreductase (EC 1.1.1.100, 2.3.1.85, 2.3.1.86), encoded by L2BAMS3_00242.
- H2O + trans-Tetradec-2-enoyl-[acp] <=> (3R)-3-Hydroxytetradecanoyl-[acyl-carrier protein] in the intracellular. (3R)-3-Hydroxypalmitoyl-[acyl-carrier-protein] hydro-lyase (EC 2.3.1.85, 2.3.1.86, 4.2.1.59, 4.2.1.61), encoded by L2BAMS3_00558.
- H(+) + 3-Oxododecanoyl-[acp] + NADPH <=> (R)-3-Hydroxydodecanoyl-[acp] + NADP(+) in the intracellular. (3R)-3-Hydroxydodecanoyl-[acyl-carrier-protein]:NADP+ oxidoreductase (EC 1.1.1.100, 2.3.1.85, 2.3.1.86), encoded by L2BAMS3_00242.
- H2O + trans-Dodec-2-enoyl-[acp] <=> (R)-3-Hydroxydodecanoyl-[acp] in the intracellular. (3R)-3-Hydroxybutanoyl-[acyl-carrier-protein] hydro-lyase (EC 2.3.1.85, 2.3.1.86, 4.2.1.58, 4.2.1.59, 4.2.1.60, 4.2.1.61), encoded by L2BAMS3_00558.
- H(+) + 3-Oxodecanoyl-[acp] + NADPH <=> (3R)-3-Hydroxydecanoyl-[acyl-carrier protein] + NADP(+) in the intracellular. (3R)-3-Hydroxydecanoyl-[acyl-carrier-protein]:NADP+ oxidoreductase (EC 1.1.1.100, 2.3.1.85, 2.3.1.86), encoded by L2BAMS3_00242.
- H2O + trans-Dec-2-enoyl-[acp] <=> (3R)-3-Hydroxydecanoyl-[acyl-carrier protein] in the intracellular. (3R)-3-Hydroxybutanoyl-[acyl-carrier-protein] hydro-lyase (EC 2.3.1.85, 2.3.1.86, 4.2.1.58, 4.2.1.59, 4.2.1.60, 4.2.1.61), encoded by L2BAMS3_00558.
- H(+) + 3-Oxooctanoyl-[acp] + NADPH <=> (3R)-3-Hydroxyoctanoyl-[acyl-carrier protein] + NADP(+) in the intracellular. (3R)-3-Hydroxyoctanoyl-[acyl-carrier-protein]:NADP+ oxidoreductase (EC 1.1.1.100, 2.3.1.85, 2.3.1.86), encoded by L2BAMS3_00242.
- H2O + trans-Oct-2-enoyl-[acp] <=> (3R)-3-Hydroxyoctanoyl-[acyl-carrier protein] in the intracellular. (3R)-3-Hydroxybutanoyl-[acyl-carrier-protein] hydro-lyase (EC 2.3.1.85, 2.3.1.86, 4.2.1.58, 4.2.1.59, 4.2.1.61), encoded by L2BAMS3_00558.
- H(+) + 3-Oxohexanoyl-[acp] + NADPH <=> (R)-3-Hydroxyhexanoyl-[acp] + NADP(+) in the intracellular. (3R)-3-Hydroxyhexanoyl-[acyl-carrier-protein]:NADP+ oxidoreductase (EC 1.1.1.100, 2.3.1.85, 2.3.1.86), encoded by L2BAMS3_00242.
- H2O + trans-Hex-2-enoyl-[acp] <=> (R)-3-Hydroxyhexanoyl-[acp] in the intracellular. (3R)-3-Hydroxybutanoyl-[acyl-carrier-protein] hydro-lyase (EC 2.3.1.85, 2.3.1.86, 4.2.1.58, 4.2.1.59), encoded by L2BAMS3_00558.
- H(+) + acetoacetyl-[acyl-carrier protein] + NADPH <=> NADP(+) + (3R)-3-Hydroxybutanoyl-[acyl-carrier protein] in the intracellular. (3R)-3-Hydroxybutanoyl-[acyl-carrier protein]:NADP+ oxidoreductase (EC 1.1.1.100, 2.3.1.85, 2.3.1.86), encoded by L2BAMS3_00242.
- H2O + But-2-enoyl-[acyl-carrier protein] <=> (3R)-3-Hydroxybutanoyl-[acyl-carrier protein] in the intracellular. (3R)-3-Hydroxybutanoyl-[acyl-carrier-protein] hydro-lyase (EC 4.2.1.58, 4.2.1.59), encoded by L2BAMS3_00558.
- H(+) + trans-Tetradec-2-enoyl-[acp] + NADPH <=> NADP(+) + myristoyl-[acyl-carrier protein] in the intracellular. Tetradecanoyl-[acyl-carrier protein]:malonyl-CoA C-acyltransferase(decarboxylating, oxoacyl- and enoyl-reducing and thioester-hydrolysing) (EC 1.3.1.10, 2.3.1.85), encoded by L2BAMS3_00105.
- CO(2) + 3-oxopalmitoyl-[acyl-carrier protein] + holo-[acyl-carrier protein] <=> carboxyacetyl-[acyl-carrier protein] + myristoyl-[acyl-carrier protein] in the intracellular. Tetradecanoyl-[acyl-carrier protein]:malonyl-[acyl-carrier-protein] C-acyltransferase (decarboxylating) (EC 2.3.1.179, 2.3.1.180, 2.3.1.41, 2.3.1.85, 2.3.1.86), encoded by L2BAMS3_00818.
- acetyl-[acyl-carrier protein] + carboxyacetyl-[acyl-carrier protein] <=> acetoacetyl-[acyl-carrier protein] + CO(2) + holo-[acyl-carrier protein] in the intracellular. Acyl-[acyl-carrier-protein]:malonyl-[acyl-carrier-protein] C-acyltransferase (decarboxylating) (EC 2.3.1.179, 2.3.1.180, 2.3.1.41, 2.3.1.85, 2.3.1.86), encoded by L2BAMS3_00244 or L2BAMS3_00818.
- CoA + acetyl-[acyl-carrier protein] <=> acetyl-CoA(4-) + holo-[acyl-carrier protein] in the intracellular. acetyl-CoA:[acyl-carrier-protein] S-acetyltransferase (EC 2.3.1.179, 2.3.1.180, 2.3.1.38, 2.3.1.41, 2.3.1.85, 2.3.1.86), encoded by L2BAMS3_00244 or MetaCyc_GJU4_863_MONOMER.
- CO(2) + 3-Oxotetradecanoyl-[acp] + holo-[acyl-carrier protein] <=> carboxyacetyl-[acyl-carrier protein] + a dodecanoyl-[acp] in the intracellular. dodecanoyl-[acyl-carrier-protein]:malonyl-[acyl-carrier-protein] C-acyltransferase (decarboxylating) (EC 2.3.1.179, 2.3.1.180, 2.3.1.41, 2.3.1.85, 2.3.1.86), encoded by L2BAMS3_00818.
- H(+) + NADH(2-) + trans-Dodec-2-enoyl-[acp] <=> a dodecanoyl-[acp] + NAD(+) in the intracellular. Dodecanoyl-[acyl-carrier protein]:malonyl-CoA C-acyltransferase(decarboxylating, oxoacyl- and enoyl-reducing) (EC 1.3.1.9, 2.3.1.86), encoded by L2BAMS3_00105.
- H(+) + trans-Dodec-2-enoyl-[acp] + NADPH <=> NADP(+) + a dodecanoyl-[acp] in the intracellular. Dodecanoyl-[acyl-carrier protein]: malonyl-CoA C-acyltransferase(decarboxylating, oxoacyl- and enoyl-reducing and thioester-hydrolysing) (EC 1.3.1.10, 2.3.1.85), encoded by L2BAMS3_00105.
- H2O + a dodecanoyl-[acp] <=> H(+) + laurate + holo-[acyl-carrier protein] in the intracellular. Dodecanoyl-[acyl-carrier-protein] hydrolase (EC 3.1.2.14, 3.1.2.21), no gene assigned.
- CO(2) + 3-Oxododecanoyl-[acp] + holo-[acyl-carrier protein] <=> decanoyl-[acyl-carrier protein] + carboxyacetyl-[acyl-carrier protein] in the intracellular. Decanoyl-[acyl-carrier protein]:malonyl-[acyl-carrier-protein] C-acyltransferase (decarboxylating) (EC 2.3.1.179, 2.3.1.180, 2.3.1.41, 2.3.1.85, 2.3.1.86), encoded by L2BAMS3_00818.
- H(+) + NADH(2-) + trans-Dec-2-enoyl-[acp] <=> decanoyl-[acyl-carrier protein] + NAD(+) in the intracellular. Decanoyl-[acyl-carrier protein]:malonyl-CoA C-acyltransferase(decarboxylating, oxoacyl- and enoyl-reducing) (EC 1.3.1.9, 2.3.1.86), encoded by L2BAMS3_00105.
- H(+) + trans-Dec-2-enoyl-[acp] + NADPH <=> decanoyl-[acyl-carrier protein] + NADP(+) in the intracellular. Decanoyl-[acyl-carrier protein]:malonyl-CoA C-acyltransferase(decarboxylating, oxoacyl- and enoyl-reducing and thioester-hydrolysing) (EC 1.3.1.10, 2.3.1.85), encoded by L2BAMS3_00105.
- H(+) + trans-Oct-2-enoyl-[acp] + NADPH <=> NADP(+) + octanoyl-[acyl-carrier protein] in the intracellular. Octanoyl-[acyl-carrier protein]:malonyl-CoA C-acyltransferase(decarboxylating, oxoacyl- and enoyl-reducing and thioester-hydrolysing) (EC 1.3.1.10, 2.3.1.85), encoded by L2BAMS3_00105.
- H(+) + trans-Hex-2-enoyl-[acp] + NADPH <=> Hexanoyl-[acp] + NADP(+) in the intracellular. Hexanoyl-[acyl-carrier protein]:oxoacyl- and enoyl-reducing and thioester-hydrolysing) (EC 1.3.1.10, 2.3.1.85), encoded by L2BAMS3_00105.
- CO(2) + 3-Oxooctanoyl-[acp] + holo-[acyl-carrier protein] <=> carboxyacetyl-[acyl-carrier protein] + Hexanoyl-[acp] in the intracellular. hexanoyl-[acyl-carrier protein]:malonyl-[acyl-carrier-protein] C-acyltransferase (decarboxylating) (EC 2.3.1.179, 2.3.1.180, 2.3.1.41, 2.3.1.85, 2.3.1.86), encoded by L2BAMS3_00818.
- H(+) + NADH(2-) + trans-Hex-2-enoyl-[acp] <=> Hexanoyl-[acp] + NAD(+) in the intracellular. Hexanoyl-[acyl-carrier protein]:malonyl-CoA C-acyltransferase(decarboxylating, oxoacyl- and enoyl-reducing) (EC 1.3.1.9, 2.3.1.86), encoded by L2BAMS3_00105.
- H(+) + NADH(2-) + trans-Tetradec-2-enoyl-[acp] <=> myristoyl-[acyl-carrier protein] + NAD(+) in the intracellular. Tetradecanoyl-[acyl-carrier protein]:malonyl-CoA C-acyltransferase(decarboxylating, oxoacyl- and enoyl-reducing) (EC 1.3.1.9, 2.3.1.86), encoded by L2BAMS3_00105.
- H(+) + NADH(2-) + trans-Oct-2-enoyl-[acp] <=> NAD(+) + octanoyl-[acyl-carrier protein] in the intracellular. Octanoyl-[acyl-carrier protein]:malonyl-CoA C-acyltransferase(decarboxylating, oxoacyl- and enoyl-reducing) (EC 1.3.1.9, 2.3.1.86), encoded by L2BAMS3_00105.
- H(+) + NADH(2-) + But-2-enoyl-[acyl-carrier protein] <=> Butyryl-[acp] + NAD(+) in the intracellular. Butyryl-[acyl-carrier protein]:malonyl-CoA C-acyltransferase(decarboxylating, oxoacyl- and enoyl-reducing) (EC 1.3.1.9, 2.3.1.86), encoded by L2BAMS3_00105.
- CO(2) + 3-Oxohexanoyl-[acp] + holo-[acyl-carrier protein] <=> carboxyacetyl-[acyl-carrier protein] + Butyryl-[acp] in the intracellular. butyryl-[acyl-carrier protein]:malonyl-[acyl-carrier-protein] C-acyltransferase (decarboxylating) (EC 2.3.1.179, 2.3.1.180, 2.3.1.41, 2.3.1.85, 2.3.1.86), encoded by L2BAMS3_00818.
- H(+) + But-2-enoyl-[acyl-carrier protein] + NADPH <=> Butyryl-[acp] + NADP(+) in the intracellular. Butyryl-[acyl-carrier protein]:malonyl-CoA C-acyltransferase(decarboxylating, oxoacyl- and enoyl-reducing and thioester-hydrolysing) (EC 1.3.1.10), encoded by L2BAMS3_00105.
- CO(2) + 3-Oxodecanoyl-[acp] + holo-[acyl-carrier protein] <=> carboxyacetyl-[acyl-carrier protein] + octanoyl-[acyl-carrier protein] in the intracellular. Octanoyl-[acyl-carrier protein]:malonyl-[acyl-carrier-protein] C-acyltransferase (decarboxylating) (EC 2.3.1.179, 2.3.1.180, 2.3.1.41, 2.3.1.85, 2.3.1.86), encoded by L2BAMS3_00818.
- CoA + carboxyacetyl-[acyl-carrier protein] <=> malonyl-CoA(5-) + holo-[acyl-carrier protein] in the intracellular. Malonyl-CoA:[acyl-carrier-protein] S-malonyltransferase (EC 2.3.1.0, 2.3.1.39, 2.3.1.85, 2.3.1.86), encoded by L2BAMS3_00243.
- H(+) + malonyl-CoA(5-) + ADP + phosphate <=> acetyl-CoA(4-) + ATP + bicarbonate in the intracellular. Acetyl-CoA:carbon-dioxide ligase (ADP-forming) (EC 6.4.1.2), encoded by L2BAMS3_00125 or L2BAMS3_00126 or L2BAMS3_00270 or L2BAMS3_00298.